Metabolic pathways - Variovorax sp. PMC12 (part 1 of 10)
KEGG pathway vam01100
Organism: Variovorax sp. PMC12 (Prokaryotes > Bacteria > Betaproteobacteria > Variovorax)
Projected from a reference pathway through KEGG orthologs, so not all of it need apply to this organism.
Class: Pathway map

[Fatty acid biosynthesis, elongation (module M00083, complete in this genome)]
Step 1: Acetyl-[acyl-carrier protein] + Malonyl-[acyl-carrier protein] <=> Acetoacetyl-[acp]. Acetyl-[acyl-carrier protein] + Malonyl-[acyl-carrier protein] <=> Acetoacetyl-[acp] + CO2 + Acyl-carrier protein (R04355, EC 2.3.1.179, 2.3.1.41). Catalysed by 3-oxoacyl-[acyl-carrier-protein] synthase I: C4F17_01215, C4F17_16020, C4F17_17490; 3-oxoacyl-[acyl-carrier-protein] synthase II: C4F17_00705, fabF (C4F17_11450), C4F17_18895.
Step 2: Acetoacetyl-[acp] <=> (3R)-3-Hydroxybutanoyl-[acyl-carrier protein]. (3R)-3-Hydroxybutanoyl-[acyl-carrier protein] + NADP+ <=> Acetoacetyl-[acp] + NADPH + H+ (R04533, EC 1.1.1.100). Catalysed by 3-oxoacyl-[acyl-carrier protein] reductase: C4F17_00055, C4F17_01065, C4F17_01415, C4F17_06205, C4F17_10845, C4F17_10895, fabG (C4F17_11460), C4F17_12700, C4F17_14140, C4F17_16940, C4F17_20535, C4F17_29765, C4F17_30735, C4F17_30810, C4F17_30830, C4F17_31300, C4F17_31315.
Step 3: (3R)-3-Hydroxybutanoyl-[acyl-carrier protein] <=> But-2-enoyl-[acyl-carrier protein]. (3R)-3-Hydroxybutanoyl-[acyl-carrier protein] <=> But-2-enoyl-[acyl-carrier protein] + H2O (R04428, EC 4.2.1.59). Catalysed by 3-hydroxyacyl-[acyl-carrier-protein] dehydratase: fabZ (C4F17_06560).
Step 4: But-2-enoyl-[acyl-carrier protein] <=> Butyryl-[acp]. Butyryl-[acp] + NAD+ <=> But-2-enoyl-[acyl-carrier protein] + NADH + H+ (R04429, EC 1.3.1.9). Catalysed by enoyl-[acyl-carrier protein] reductase I: C4F17_05885; enoyl-[acyl-carrier protein] reductase / trans-2-enoyl-CoA reductase (NAD+): C4F17_25505. Alternatively: Butyryl-[acp] + NADP+ <=> But-2-enoyl-[acyl-carrier protein] + NADPH + H+ (R04430, EC 1.3.1.10). Catalysed by enoyl-[acyl-carrier protein] reductase I: C4F17_05885.
Step 5: Butyryl-[acp] + Malonyl-[acyl-carrier protein] <=> 3-Oxohexanoyl-[acp]. Butyryl-[acp] + Malonyl-[acyl-carrier protein] <=> 3-Oxohexanoyl-[acp] + CO2 + Acyl-carrier protein (R04952, EC 2.3.1.179, 2.3.1.41). Catalysed by 3-oxoacyl-[acyl-carrier-protein] synthase I: C4F17_01215, C4F17_16020, C4F17_17490; 3-oxoacyl-[acyl-carrier-protein] synthase II: C4F17_00705, fabF, C4F17_18895.
Step 6: 3-Oxohexanoyl-[acp] <=> (3R)-3-Hydroxyhexanoyl-[acyl-carrier protein]. (3R)-3-Hydroxyhexanoyl-[acyl-carrier protein] + NADP+ <=> 3-Oxohexanoyl-[acp] + NADPH + H+ (R04953, EC 1.1.1.100). Catalysed by 3-oxoacyl-[acyl-carrier protein] reductase: C4F17_00055, C4F17_01065, C4F17_01415, C4F17_06205, C4F17_10845, C4F17_10895, fabG, C4F17_12700, C4F17_14140, C4F17_16940, C4F17_20535, C4F17_29765, C4F17_30735, C4F17_30810, C4F17_30830, C4F17_31300, C4F17_31315.
Step 7: (3R)-3-Hydroxyhexanoyl-[acyl-carrier protein] <=> trans-Hex-2-enoyl-[acp]. (3R)-3-Hydroxyhexanoyl-[acyl-carrier protein] <=> trans-Hex-2-enoyl-[acp] + H2O (R04954, EC 4.2.1.59). Catalysed by 3-hydroxyacyl-[acyl-carrier-protein] dehydratase: fabZ.
Step 8: trans-Hex-2-enoyl-[acp] <=> Hexanoyl-[acp]. Hexanoyl-[acp] + NAD+ <=> trans-Hex-2-enoyl-[acp] + NADH + H+ (R04955, EC 1.3.1.9). Catalysed by enoyl-[acyl-carrier protein] reductase I: C4F17_05885; enoyl-[acyl-carrier protein] reductase / trans-2-enoyl-CoA reductase (NAD+): C4F17_25505. Alternatively: Hexanoyl-[acp] + NADP+ <=> trans-Hex-2-enoyl-[acp] + NADPH + H+ (R04956, EC 1.3.1.10). Catalysed by enoyl-[acyl-carrier protein] reductase I: C4F17_05885.
Step 9: Hexanoyl-[acp] + Malonyl-[acyl-carrier protein] <=> 3-Oxooctanoyl-[acp]. Hexanoyl-[acp] + Malonyl-[acyl-carrier protein] <=> 3-Oxooctanoyl-[acp] + CO2 + Acyl-carrier protein (R04957, EC 2.3.1.179, 2.3.1.41). Catalysed by 3-oxoacyl-[acyl-carrier-protein] synthase I: C4F17_01215, C4F17_16020, C4F17_17490; 3-oxoacyl-[acyl-carrier-protein] synthase II: C4F17_00705, fabF, C4F17_18895.
Step 10: 3-Oxooctanoyl-[acp] <=> (3R)-3-Hydroxyoctanoyl-[acyl-carrier protein]. (3R)-3-Hydroxyoctanoyl-[acyl-carrier protein] + NADP+ <=> 3-Oxooctanoyl-[acp] + NADPH + H+ (R04536, EC 1.1.1.100). Catalysed by 3-oxoacyl-[acyl-carrier protein] reductase: C4F17_00055, C4F17_01065, C4F17_01415, C4F17_06205, C4F17_10845, C4F17_10895, fabG, C4F17_12700, C4F17_14140, C4F17_16940, C4F17_20535, C4F17_29765, C4F17_30735, C4F17_30810, C4F17_30830, C4F17_31300, C4F17_31315.
Step 11: (3R)-3-Hydroxyoctanoyl-[acyl-carrier protein] <=> trans-Oct-2-enoyl-[acp]. (3R)-3-Hydroxyoctanoyl-[acyl-carrier protein] <=> trans-Oct-2-enoyl-[acp] + H2O (R04537, EC 4.2.1.59). Catalysed by 3-hydroxyacyl-[acyl-carrier-protein] dehydratase: fabZ.
Step 12: trans-Oct-2-enoyl-[acp] <=> Octanoyl-[acp]. Octanoyl-[acp] + NAD+ <=> trans-Oct-2-enoyl-[acp] + NADH + H+ (R04958, EC 1.3.1.9). Catalysed by enoyl-[acyl-carrier protein] reductase I: C4F17_05885; enoyl-[acyl-carrier protein] reductase / trans-2-enoyl-CoA reductase (NAD+): C4F17_25505. Alternatively: Octanoyl-[acp] + NADP+ <=> trans-Oct-2-enoyl-[acp] + NADPH + H+ (R04959, EC 1.3.1.10). Catalysed by enoyl-[acyl-carrier protein] reductase I: C4F17_05885.
Step 13: Octanoyl-[acp] + Malonyl-[acyl-carrier protein] <=> 3-Oxodecanoyl-[acp]. Octanoyl-[acp] + Malonyl-[acyl-carrier protein] <=> 3-Oxodecanoyl-[acp] + CO2 + Acyl-carrier protein (R04960, EC 2.3.1.179, 2.3.1.41). Catalysed by 3-oxoacyl-[acyl-carrier-protein] synthase I: C4F17_01215, C4F17_16020, C4F17_17490; 3-oxoacyl-[acyl-carrier-protein] synthase II: C4F17_00705, fabF, C4F17_18895.
Step 14: 3-Oxodecanoyl-[acp] <=> (3R)-3-Hydroxydecanoyl-[acyl-carrier protein]. (3R)-3-Hydroxydecanoyl-[acyl-carrier protein] + NADP+ <=> 3-Oxodecanoyl-[acp] + NADPH (R04534, EC 1.1.1.100). Catalysed by 3-oxoacyl-[acyl-carrier protein] reductase: C4F17_00055, C4F17_01065, C4F17_01415, C4F17_06205, C4F17_10845, C4F17_10895, fabG, C4F17_12700, C4F17_14140, C4F17_16940, C4F17_20535, C4F17_29765, C4F17_30735, C4F17_30810, C4F17_30830, C4F17_31300, C4F17_31315.
Step 15: (3R)-3-Hydroxydecanoyl-[acyl-carrier protein] <=> trans-Dec-2-enoyl-[acp]. (3R)-3-Hydroxydecanoyl-[acyl-carrier protein] <=> trans-Dec-2-enoyl-[acp] + H2O (R04535, EC 4.2.1.59). Catalysed by 3-hydroxyacyl-[acyl-carrier-protein] dehydratase: fabZ.
Step 16: trans-Dec-2-enoyl-[acp] <=> Decanoyl-[acp]. Decanoyl-[acp] + NAD+ <=> trans-Dec-2-enoyl-[acp] + NADH + H+ (R04961, EC 1.3.1.9). Catalysed by enoyl-[acyl-carrier protein] reductase I: C4F17_05885; enoyl-[acyl-carrier protein] reductase / trans-2-enoyl-CoA reductase (NAD+): C4F17_25505. Alternatively: Decanoyl-[acp] + NADP+ <=> trans-Dec-2-enoyl-[acp] + NADPH + H+ (R04962, EC 1.3.1.10). Catalysed by enoyl-[acyl-carrier protein] reductase I: C4F17_05885.
Step 17: Decanoyl-[acp] + Malonyl-[acyl-carrier protein] <=> 3-Oxododecanoyl-[acp]. Decanoyl-[acp] + Malonyl-[acyl-carrier protein] <=> 3-Oxododecanoyl-[acp] + CO2 + Acyl-carrier protein (R04963, EC 2.3.1.179, 2.3.1.41). Catalysed by 3-oxoacyl-[acyl-carrier-protein] synthase I: C4F17_01215, C4F17_16020, C4F17_17490; 3-oxoacyl-[acyl-carrier-protein] synthase II: C4F17_00705, fabF, C4F17_18895.
Step 18: 3-Oxododecanoyl-[acp] <=> (3R)-3-Hydroxydodecanoyl-[acyl-carrier protein]. (3R)-3-Hydroxydodecanoyl-[acyl-carrier protein] + NADP+ <=> 3-Oxododecanoyl-[acp] + NADPH + H+ (R04964, EC 1.1.1.100). Catalysed by 3-oxoacyl-[acyl-carrier protein] reductase: C4F17_00055, C4F17_01065, C4F17_01415, C4F17_06205, C4F17_10845, C4F17_10895, fabG, C4F17_12700, C4F17_14140, C4F17_16940, C4F17_20535, C4F17_29765, C4F17_30735, C4F17_30810, C4F17_30830, C4F17_31300, C4F17_31315.
Step 19: (3R)-3-Hydroxydodecanoyl-[acyl-carrier protein] <=> trans-Dodec-2-enoyl-[acp]. (3R)-3-Hydroxydodecanoyl-[acyl-carrier protein] <=> trans-Dodec-2-enoyl-[acp] + H2O (R04965, EC 4.2.1.59). Catalysed by 3-hydroxyacyl-[acyl-carrier-protein] dehydratase: fabZ.
Step 20: trans-Dodec-2-enoyl-[acp] <=> Dodecanoyl-[acyl-carrier protein]. Dodecanoyl-[acyl-carrier protein] + NAD+ <=> trans-Dodec-2-enoyl-[acp] + NADH + H+ (R04724, EC 1.3.1.9). Catalysed by enoyl-[acyl-carrier protein] reductase I: C4F17_05885; enoyl-[acyl-carrier protein] reductase / trans-2-enoyl-CoA reductase (NAD+): C4F17_25505. Alternatively: Dodecanoyl-[acyl-carrier protein] + NADP+ <=> trans-Dodec-2-enoyl-[acp] + NADPH + H+ (R04725, EC 1.3.1.10). Catalysed by enoyl-[acyl-carrier protein] reductase I: C4F17_05885.
Step 21: Dodecanoyl-[acyl-carrier protein] + Malonyl-[acyl-carrier protein] <=> 3-Oxotetradecanoyl-[acp]. Dodecanoyl-[acyl-carrier protein] + Malonyl-[acyl-carrier protein] <=> 3-Oxotetradecanoyl-[acp] + CO2 + Acyl-carrier protein (R04726, EC 2.3.1.179, 2.3.1.41). Catalysed by 3-oxoacyl-[acyl-carrier-protein] synthase I: C4F17_01215, C4F17_16020, C4F17_17490; 3-oxoacyl-[acyl-carrier-protein] synthase II: C4F17_00705, fabF, C4F17_18895.
Step 22: 3-Oxotetradecanoyl-[acp] <=> (3R)-3-Hydroxytetradecanoyl-[acyl-carrier protein]. (3R)-3-Hydroxytetradecanoyl-[acyl-carrier protein] + NADP+ <=> 3-Oxotetradecanoyl-[acp] + NADPH + H+ (R04566, EC 1.1.1.100). Catalysed by 3-oxoacyl-[acyl-carrier protein] reductase: C4F17_00055, C4F17_01065, C4F17_01415, C4F17_06205, C4F17_10845, C4F17_10895, fabG, C4F17_12700, C4F17_14140, C4F17_16940, C4F17_20535, C4F17_29765, C4F17_30735, C4F17_30810, C4F17_30830, C4F17_31300, C4F17_31315.
Step 23: (3R)-3-Hydroxytetradecanoyl-[acyl-carrier protein] <=> trans-Tetradec-2-enoyl-[acp]. (3R)-3-Hydroxytetradecanoyl-[acyl-carrier protein] <=> trans-Tetradec-2-enoyl-[acp] + H2O (R04568, EC 4.2.1.59). Catalysed by 3-hydroxyacyl-[acyl-carrier-protein] dehydratase: fabZ.
Step 24: trans-Tetradec-2-enoyl-[acp] <=> Tetradecanoyl-[acp]. Tetradecanoyl-[acp] + NAD+ <=> trans-Tetradec-2-enoyl-[acp] + NADH + H+ (R04966, EC 1.3.1.9). Catalysed by enoyl-[acyl-carrier protein] reductase I: C4F17_05885; enoyl-[acyl-carrier protein] reductase / trans-2-enoyl-CoA reductase (NAD+): C4F17_25505. Alternatively: Tetradecanoyl-[acp] + NADP+ <=> trans-Tetradec-2-enoyl-[acp] + NADPH + H+ (R04967, EC 1.3.1.10). Catalysed by enoyl-[acyl-carrier protein] reductase I: C4F17_05885.
Step 25: Tetradecanoyl-[acp] + Malonyl-[acyl-carrier protein] <=> 3-Oxohexadecanoyl-[acp]. Tetradecanoyl-[acp] + Malonyl-[acyl-carrier protein] <=> 3-Oxohexadecanoyl-[acp] + CO2 + Acyl-carrier protein (R04968, EC 2.3.1.179, 2.3.1.41). Catalysed by 3-oxoacyl-[acyl-carrier-protein] synthase I: C4F17_01215, C4F17_16020, C4F17_17490; 3-oxoacyl-[acyl-carrier-protein] synthase II: C4F17_00705, fabF, C4F17_18895.
Step 26: 3-Oxohexadecanoyl-[acp] <=> (3R)-3-Hydroxypalmitoyl-[acyl-carrier protein]. (3R)-3-Hydroxypalmitoyl-[acyl-carrier protein] + NADP+ <=> 3-Oxohexadecanoyl-[acp] + NADPH + H+ (R04543, EC 1.1.1.100). Catalysed by 3-oxoacyl-[acyl-carrier protein] reductase: C4F17_00055, C4F17_01065, C4F17_01415, C4F17_06205, C4F17_10845, C4F17_10895, fabG, C4F17_12700, C4F17_14140, C4F17_16940, C4F17_20535, C4F17_29765, C4F17_30735, C4F17_30810, C4F17_30830, C4F17_31300, C4F17_31315.
Step 27: (3R)-3-Hydroxypalmitoyl-[acyl-carrier protein] <=> trans-Hexadec-2-enoyl-[acp]. (3R)-3-Hydroxypalmitoyl-[acyl-carrier protein] <=> trans-Hexadec-2-enoyl-[acp] + H2O (R04544, EC 4.2.1.59). Catalysed by 3-hydroxyacyl-[acyl-carrier-protein] dehydratase: fabZ.
Step 28: trans-Hexadec-2-enoyl-[acp] <=> Hexadecanoyl-[acp]. Hexadecanoyl-[acp] + NAD+ <=> trans-Hexadec-2-enoyl-[acp] + NADH + H+ (R04969, EC 1.3.1.9). Catalysed by enoyl-[acyl-carrier protein] reductase I: C4F17_05885; enoyl-[acyl-carrier protein] reductase / trans-2-enoyl-CoA reductase (NAD+): C4F17_25505. Alternatively: Hexadecanoyl-[acp] + NADP+ <=> trans-Hexadec-2-enoyl-[acp] + NADPH + H+ (R04970, EC 1.3.1.10). Catalysed by enoyl-[acyl-carrier protein] reductase I: C4F17_05885.

[beta-Oxidation (module M00087, complete in this genome)]
Step 1: Palmitoyl-CoA <=> trans-Hexadec-2-enoyl-CoA. Palmitoyl-CoA + FAD <=> trans-Hexadec-2-enoyl-CoA + FADH2 (R01279, EC 1.3.8.7, 1.3.8.8, 1.3.99.-). Catalysed by acyl-CoA dehydrogenase: C4F17_06475, C4F17_11995, C4F17_17135, C4F17_22535, C4F17_24560, C4F17_30815; long-chain-acyl-CoA dehydrogenase: C4F17_22850, C4F17_30790; acyl-CoA dehydrogenase: C4F17_11235.
Step 2: trans-Hexadec-2-enoyl-CoA <=> (S)-3-Hydroxyhexadecanoyl-CoA. (S)-3-Hydroxyhexadecanoyl-CoA <=> trans-Hexadec-2-enoyl-CoA + H2O (R04738, EC 4.2.1.17). Catalysed by enoyl-CoA hydratase: C4F17_22965; 3-hydroxyacyl-CoA dehydrogenase / enoyl-CoA hydratase / 3-hydroxybutyryl-CoA epimerase: C4F17_30850.
Step 3: (S)-3-Hydroxyhexadecanoyl-CoA <=> 3-Oxopalmitoyl-CoA. (S)-3-Hydroxyhexadecanoyl-CoA + NAD+ <=> 3-Oxopalmitoyl-CoA + NADH + H+ (R04737, EC 1.1.1.35). Catalysed by 3-hydroxyacyl-CoA dehydrogenase / enoyl-CoA hydratase / 3-hydroxybutyryl-CoA epimerase: C4F17_30850; 3-hydroxyacyl-CoA dehydrogenase: C4F17_04575, C4F17_14970, C4F17_15220.
Step 4: 3-Oxopalmitoyl-CoA <=> Tetradecanoyl-CoA + Acetyl-CoA. Tetradecanoyl-CoA + Acetyl-CoA <=> CoA + 3-Oxopalmitoyl-CoA (R03991, EC 2.3.1.16). Catalysed by acetyl-CoA acyltransferase: C4F17_04585, C4F17_14975, C4F17_16475, C4F17_22880, C4F17_00775, C4F17_15210.
Step 5: Tetradecanoyl-CoA <=> trans-Tetradec-2-enoyl-CoA. Tetradecanoyl-CoA + FAD <=> trans-Tetradec-2-enoyl-CoA + FADH2 (R03990, EC 1.3.8.7, 1.3.8.8, 1.3.99.-). Catalysed by acyl-CoA dehydrogenase: C4F17_06475, C4F17_11995, C4F17_17135, C4F17_22535, C4F17_24560, C4F17_30815; long-chain-acyl-CoA dehydrogenase: C4F17_22850, C4F17_30790; acyl-CoA dehydrogenase: C4F17_11235.
Step 6: trans-Tetradec-2-enoyl-CoA <=> (S)-3-Hydroxytetradecanoyl-CoA. (S)-3-Hydroxytetradecanoyl-CoA <=> trans-Tetradec-2-enoyl-CoA + H2O (R04740, EC 4.2.1.17). Catalysed by enoyl-CoA hydratase: C4F17_22965; 3-hydroxyacyl-CoA dehydrogenase / enoyl-CoA hydratase / 3-hydroxybutyryl-CoA epimerase: C4F17_30850.
Step 7: (S)-3-Hydroxytetradecanoyl-CoA <=> 3-Oxotetradecanoyl-CoA. (S)-3-Hydroxytetradecanoyl-CoA + NAD+ <=> 3-Oxotetradecanoyl-CoA + NADH (R04739, EC 1.1.1.35). Catalysed by 3-hydroxyacyl-CoA dehydrogenase / enoyl-CoA hydratase / 3-hydroxybutyryl-CoA epimerase: C4F17_30850; 3-hydroxyacyl-CoA dehydrogenase: C4F17_04575, C4F17_14970, C4F17_15220.
Step 8: 3-Oxotetradecanoyl-CoA <=> Lauroyl-CoA + Acetyl-CoA. Lauroyl-CoA + Acetyl-CoA <=> CoA + 3-Oxotetradecanoyl-CoA (R03858, EC 2.3.1.16). Catalysed by acetyl-CoA acyltransferase: C4F17_04585, C4F17_14975, C4F17_16475, C4F17_22880, C4F17_00775, C4F17_15210.
Step 9: Lauroyl-CoA <=> 2-trans-Dodecenoyl-CoA. Lauroyl-CoA + FAD <=> 2-trans-Dodecenoyl-CoA + FADH2 (R03857, EC 1.3.8.7, 1.3.8.8, 1.3.99.-). Catalysed by acyl-CoA dehydrogenase: C4F17_06475, C4F17_11995, C4F17_17135, C4F17_22535, C4F17_24560, C4F17_30815; long-chain-acyl-CoA dehydrogenase: C4F17_22850, C4F17_30790; acyl-CoA dehydrogenase: C4F17_11235.
Step 10: 2-trans-Dodecenoyl-CoA <=> (S)-3-Hydroxydodecanoyl-CoA. (S)-3-Hydroxydodecanoyl-CoA <=> 2-trans-Dodecenoyl-CoA + H2O (R04170, EC 4.2.1.17). Catalysed by enoyl-CoA hydratase: C4F17_22965; 3-hydroxyacyl-CoA dehydrogenase / enoyl-CoA hydratase / 3-hydroxybutyryl-CoA epimerase: C4F17_30850.
Step 11: (S)-3-Hydroxydodecanoyl-CoA <=> 3-Oxododecanoyl-CoA. (S)-3-Hydroxydodecanoyl-CoA + NAD+ <=> 3-Oxododecanoyl-CoA + NADH + H+ (R04741, EC 1.1.1.35). Catalysed by 3-hydroxyacyl-CoA dehydrogenase / enoyl-CoA hydratase / 3-hydroxybutyryl-CoA epimerase: C4F17_30850; 3-hydroxyacyl-CoA dehydrogenase: C4F17_04575, C4F17_14970, C4F17_15220.
Step 12: 3-Oxododecanoyl-CoA <=> Decanoyl-CoA + Acetyl-CoA. Decanoyl-CoA + Acetyl-CoA <=> CoA + 3-Oxododecanoyl-CoA (R04742, EC 2.3.1.16). Catalysed by acetyl-CoA acyltransferase: C4F17_04585, C4F17_14975, C4F17_16475, C4F17_22880, C4F17_00775, C4F17_15210.
Step 13: Decanoyl-CoA <=> trans-Dec-2-enoyl-CoA. Decanoyl-CoA + FAD <=> trans-Dec-2-enoyl-CoA + FADH2 (R04754, EC 1.3.8.7, 1.3.8.8, 1.3.99.-). Catalysed by acyl-CoA dehydrogenase: C4F17_06475, C4F17_11995, C4F17_17135, C4F17_22535, C4F17_24560, C4F17_30815; long-chain-acyl-CoA dehydrogenase: C4F17_22850, C4F17_30790; acyl-CoA dehydrogenase: C4F17_11235.
Step 14: trans-Dec-2-enoyl-CoA <=> (S)-Hydroxydecanoyl-CoA. (S)-Hydroxydecanoyl-CoA <=> trans-Dec-2-enoyl-CoA + H2O (R04744, EC 4.2.1.17). Catalysed by enoyl-CoA hydratase: C4F17_22965; 3-hydroxyacyl-CoA dehydrogenase / enoyl-CoA hydratase / 3-hydroxybutyryl-CoA epimerase: C4F17_30850.
Step 15: (S)-Hydroxydecanoyl-CoA <=> 3-Oxodecanoyl-CoA. (S)-Hydroxydecanoyl-CoA + NAD+ <=> 3-Oxodecanoyl-CoA + NADH + H+ (R04743, EC 1.1.1.35). Catalysed by 3-hydroxyacyl-CoA dehydrogenase: C4F17_04575, C4F17_14970, C4F17_15220.
Step 16: 3-Oxodecanoyl-CoA <=> Octanoyl-CoA + Acetyl-CoA. Octanoyl-CoA + Acetyl-CoA <=> CoA + 3-Oxodecanoyl-CoA (R03778, EC 2.3.1.16). Catalysed by acetyl-CoA acyltransferase: C4F17_04585, C4F17_14975, C4F17_16475, C4F17_22880, C4F17_00775, C4F17_15210.
Step 17: Octanoyl-CoA <=> trans-Oct-2-enoyl-CoA. Octanoyl-CoA + FAD <=> trans-Oct-2-enoyl-CoA + FADH2 (R03777, EC 1.3.8.7, 1.3.8.8, 1.3.99.-). Catalysed by acyl-CoA dehydrogenase: C4F17_06475, C4F17_11995, C4F17_17135, C4F17_22535, C4F17_24560, C4F17_30815; long-chain-acyl-CoA dehydrogenase: C4F17_22850, C4F17_30790; acyl-CoA dehydrogenase: C4F17_11235.
Step 18: trans-Oct-2-enoyl-CoA <=> (S)-3-Hydroxyoctanoyl-CoA. (S)-3-Hydroxyoctanoyl-CoA <=> trans-Oct-2-enoyl-CoA + H2O (R04746, EC 4.2.1.17). Catalysed by enoyl-CoA hydratase: C4F17_22965; 3-hydroxyacyl-CoA dehydrogenase / enoyl-CoA hydratase / 3-hydroxybutyryl-CoA epimerase: C4F17_30850.
Step 19: (S)-3-Hydroxyoctanoyl-CoA <=> 3-Oxooctanoyl-CoA. (S)-3-Hydroxyoctanoyl-CoA + NAD+ <=> 3-Oxooctanoyl-CoA + NADH + H+ (R04745, EC 1.1.1.35). Catalysed by 3-hydroxyacyl-CoA dehydrogenase / enoyl-CoA hydratase / 3-hydroxybutyryl-CoA epimerase: C4F17_30850; 3-hydroxyacyl-CoA dehydrogenase: C4F17_04575, C4F17_14970, C4F17_15220.
Step 20: 3-Oxooctanoyl-CoA <=> Hexanoyl-CoA + Acetyl-CoA. Hexanoyl-CoA + Acetyl-CoA <=> CoA + 3-Oxooctanoyl-CoA (R04747, EC 2.3.1.16). Catalysed by acetyl-CoA acyltransferase: C4F17_04585, C4F17_14975, C4F17_16475, C4F17_22880, C4F17_00775, C4F17_15210.
Step 21: Hexanoyl-CoA <=> trans-Hex-2-enoyl-CoA. Hexanoyl-CoA + FAD <=> trans-Hex-2-enoyl-CoA + FADH2 (R04751, EC 1.3.8.1, 1.3.8.7, 1.3.8.8, 1.3.99.-). Catalysed by butyryl-CoA dehydrogenase: C4F17_22410; acyl-CoA dehydrogenase: C4F17_06475, C4F17_11995, C4F17_17135, C4F17_22535, C4F17_24560, C4F17_30815; long-chain-acyl-CoA dehydrogenase: C4F17_22850, C4F17_30790; acyl-CoA dehydrogenase: C4F17_11235.
Step 22: trans-Hex-2-enoyl-CoA <=> (S)-Hydroxyhexanoyl-CoA. (S)-Hydroxyhexanoyl-CoA <=> trans-Hex-2-enoyl-CoA + H2O (R04749, EC 4.2.1.17). Catalysed by enoyl-CoA hydratase: C4F17_22965; 3-hydroxyacyl-CoA dehydrogenase / enoyl-CoA hydratase / 3-hydroxybutyryl-CoA epimerase: C4F17_30850.
Step 23: (S)-Hydroxyhexanoyl-CoA <=> 3-Oxohexanoyl-CoA. (S)-Hydroxyhexanoyl-CoA + NAD+ <=> 3-Oxohexanoyl-CoA + NADH + H+ (R04748, EC 1.1.1.35). Catalysed by 3-hydroxyacyl-CoA dehydrogenase / enoyl-CoA hydratase / 3-hydroxybutyryl-CoA epimerase: C4F17_30850; 3-hydroxyacyl-CoA dehydrogenase: C4F17_04575, C4F17_14970, C4F17_15220.
Step 24: 3-Oxohexanoyl-CoA <=> Butanoyl-CoA + Acetyl-CoA. Acetyl-CoA + Butanoyl-CoA <=> CoA + 3-Oxohexanoyl-CoA (R01177, EC 2.3.1.16, 2.3.1.9). Catalysed by acetyl-CoA C-acetyltransferase: C4F17_00650, C4F17_02295, C4F17_04585, C4F17_14130, C4F17_14975, C4F17_16475, C4F17_22400, C4F17_22880, C4F17_30720, C4F17_30855, C4F17_31685; acetyl-CoA acyltransferase: C4F17_04585, C4F17_14975, C4F17_16475, C4F17_22880, C4F17_00775, C4F17_15210.
Step 25: Butanoyl-CoA <=> Crotonoyl-CoA. Butanoyl-CoA + FAD <=> FADH2 + Crotonoyl-CoA (R01175, EC 1.3.8.1, 1.3.8.7, 1.3.99.-). Catalysed by butyryl-CoA dehydrogenase: C4F17_22410; acyl-CoA dehydrogenase: C4F17_06475, C4F17_11995, C4F17_17135, C4F17_22535, C4F17_24560, C4F17_30815; acyl-CoA dehydrogenase: C4F17_11235.
Step 26: Crotonoyl-CoA <=> (S)-3-Hydroxybutanoyl-CoA. (S)-3-Hydroxybutanoyl-CoA <=> Crotonoyl-CoA + H2O (R03026, EC 4.2.1.150, 4.2.1.17). Catalysed by enoyl-CoA hydratase: C4F17_22965; short-chain-enoyl-CoA hydratase: C4F17_14135; 3-hydroxyacyl-CoA dehydrogenase / enoyl-CoA hydratase / 3-hydroxybutyryl-CoA epimerase: C4F17_30850.
Step 27: (S)-3-Hydroxybutanoyl-CoA <=> Acetoacetyl-CoA. (S)-3-Hydroxybutanoyl-CoA + NAD+ <=> Acetoacetyl-CoA + NADH + H+ (R01975, EC 1.1.1.35). Catalysed by 3-hydroxyacyl-CoA dehydrogenase / enoyl-CoA hydratase / 3-hydroxybutyryl-CoA epimerase: C4F17_30850; 3-hydroxyacyl-CoA dehydrogenase: C4F17_04575, C4F17_14970, C4F17_15220.
Step 28: Acetoacetyl-CoA <=> Acetyl-CoA. 2 Acetyl-CoA <=> CoA + Acetoacetyl-CoA (R00238, EC 2.3.1.16, 2.3.1.9). Catalysed by acetyl-CoA C-acetyltransferase: C4F17_00650, C4F17_02295, C4F17_04585, C4F17_14130, C4F17_14975, C4F17_16475, C4F17_22400, C4F17_22880, C4F17_30720, C4F17_30855, C4F17_31685; acetyl-CoA acyltransferase: C4F17_04585, C4F17_14975, C4F17_16475, C4F17_22880, C4F17_00775, C4F17_15210.

[Citrate cycle (TCA cycle, Krebs cycle) (module M00009, complete in this genome)]
Step 1: Acetyl-CoA + Oxaloacetate <=> Citrate. Citrate + CoA <=> Acetyl-CoA + H2O + Oxaloacetate (R00351, EC 2.3.3.1, 2.3.3.5). Catalysed by citrate synthase: gltA (C4F17_11295), C4F17_11990, C4F17_20640, C4F17_20645; 2-methylcitrate synthase: C4F17_06080.
Step 2: Citrate <=> Isocitrate. Citrate <=> cis-Aconitate + H2O (R01325, EC 4.2.1.3). Catalysed by aconitate hydratase 2 / 2-methylisocitrate dehydratase: C4F17_11240; aconitate hydratase A / 2-methylisocitrate dehydratase: acnA (C4F17_11220). Then: Isocitrate <=> cis-Aconitate + H2O (R01900, EC 4.2.1.3). Catalysed by aconitate hydratase 2 / 2-methylisocitrate dehydratase: C4F17_11240; aconitate hydratase A / 2-methylisocitrate dehydratase: acnA. Alternatively: Citrate <=> Isocitrate (R01324, EC 4.2.1.3). Catalysed by aconitate hydratase 2 / 2-methylisocitrate dehydratase: C4F17_11240; aconitate hydratase A / 2-methylisocitrate dehydratase: acnA.
Step 3: Isocitrate <=> 2-Oxoglutarate. Isocitrate + NADP+ <=> Oxalosuccinate + NADPH + H+ (R01899, EC 1.1.1.42). Catalysed by isocitrate dehydrogenase: C4F17_06370, C4F17_11795. Then: Oxalosuccinate <=> 2-Oxoglutarate + CO2 (R00268, EC 1.1.1.42). Catalysed by isocitrate dehydrogenase: C4F17_06370, C4F17_11795. Alternatively: Isocitrate + NADP+ <=> 2-Oxoglutarate + CO2 + NADPH + H+ (R00267, EC 1.1.1.42). Catalysed by isocitrate dehydrogenase: C4F17_06370, C4F17_11795. Alternatively: Isocitrate + NAD+ <=> 2-Oxoglutarate + CO2 + NADH + H+ (R00709, EC 1.1.1.41). Catalysed by isocitrate dehydrogenase (NAD+): C4F17_25185.
Step 4: 2-Oxoglutarate + Enzyme N6-(lipoyl)lysine => [Dihydrolipoyllysine-residue succinyltransferase] S-succinyldihydrolipoyllysine. 2-Oxoglutarate + Thiamin diphosphate <=> 3-Carboxy-1-hydroxypropyl-ThPP + CO2 (R00621, EC 1.2.4.2). Catalysed by 2-oxoglutarate dehydrogenase E1 component: sucA (C4F17_02965). Then: 3-Carboxy-1-hydroxypropyl-ThPP + Enzyme N6-(lipoyl)lysine <=> [Dihydrolipoyllysine-residue succinyltransferase] S-succinyldihydrolipoyllysine + Thiamin diphosphate (R03316, EC 1.2.4.2). Catalysed by 2-oxoglutarate dehydrogenase E1 component: sucA. Alternatively: 2-Oxoglutarate + Enzyme N6-(lipoyl)lysine <=> [Dihydrolipoyllysine-residue succinyltransferase] S-succinyldihydrolipoyllysine + CO2 (R01700, EC 1.2.4.2). Catalysed by 2-oxoglutarate dehydrogenase E1 component: sucA.
Step 5: [Dihydrolipoyllysine-residue succinyltransferase] S-succinyldihydrolipoyllysine => Succinyl-CoA + Enzyme N6-(dihydrolipoyl)lysine. Succinyl-CoA + Enzyme N6-(dihydrolipoyl)lysine <=> CoA + [Dihydrolipoyllysine-residue succinyltransferase] S-succinyldihydrolipoyllysine (R02570, EC 2.3.1.61). Catalysed by 2-oxoglutarate dehydrogenase E2 component (dihydrolipoamide succinyltransferase): C4F17_02970.
Step 6: Enzyme N6-(dihydrolipoyl)lysine <=> Enzyme N6-(lipoyl)lysine. Enzyme N6-(dihydrolipoyl)lysine + NAD+ <=> Enzyme N6-(lipoyl)lysine + NADH + H+ (R07618, EC 1.8.1.4). Catalysed by dihydrolipoyl dehydrogenase: lpdA (C4F17_02930), lpdA (C4F17_02975).
Alternative to steps 4-5: 2-Oxoglutarate <=> Succinyl-CoA. 2 Reduced ferredoxin + Succinyl-CoA + CO2 + 2 H+ <=> 2 Oxidized ferredoxin + 2-Oxoglutarate + CoA (R01197, EC 1.2.7.11, 1.2.7.3). Catalysed by 2-oxoglutarate/2-oxoacid ferredoxin oxidoreductase subunit alpha: C4F17_30490; 2-oxoglutarate/2-oxoacid ferredoxin oxidoreductase subunit beta: C4F17_30495.
Step 7: Succinyl-CoA <=> Succinate. ATP + Succinate + CoA <=> ADP + Orthophosphate + Succinyl-CoA (R00405, EC 6.2.1.5). Catalysed by succinyl-CoA synthetase alpha subunit: C4F17_19680; succinyl-CoA synthetase beta subunit: C4F17_19675.
Step 8: Succinate <=> Fumarate. Quinone + Succinate <=> Hydroquinone + Fumarate (R02164, EC 1.3.5.1). Catalysed by succinate dehydrogenase flavoprotein subunit: C4F17_11280; succinate dehydrogenase iron-sulfur subunit: sdhB (C4F17_11285); succinate dehydrogenase cytochrome b subunit: sdhC (C4F17_11270); succinate dehydrogenase membrane anchor subunit: sdhD (C4F17_11275).
Step 9: Fumarate <=> (S)-Malate. (S)-Malate <=> Fumarate + H2O (R01082, EC 4.2.1.2). Catalysed by fumarate hydratase, class I: C4F17_07050; fumarate hydratase, class II: fumC (C4F17_07030).
Step 10: (S)-Malate <=> Oxaloacetate. (S)-Malate + NAD+ <=> Oxaloacetate + NADH + H+ (R00342, EC 1.1.1.37). Catalysed by malate dehydrogenase: C4F17_11260.

[Tetrahydrofolate biosynthesis, GTP => THF (module M00126, complete in this genome)]
Step 1: GTP <=> Formamidopyrimidine nucleoside triphosphate. GTP + H2O <=> Formamidopyrimidine nucleoside triphosphate (R00428, EC 3.5.4.16). Catalysed by GTP cyclohydrolase IA: C4F17_25010.
Step 2: Formamidopyrimidine nucleoside triphosphate <=> 2,5-Diaminopyrimidine nucleoside triphosphate. Formamidopyrimidine nucleoside triphosphate + H2O <=> 2,5-Diaminopyrimidine nucleoside triphosphate + Formate (R05046, EC 3.5.4.16). Catalysed by GTP cyclohydrolase IA: C4F17_25010.
Step 3: 2,5-Diaminopyrimidine nucleoside triphosphate <=> 2,5-Diamino-6-(5'-triphosphoryl-3',4'-trihydroxy-2'-oxopentyl)-amino-4-oxopyrimidine (R05048, EC 3.5.4.16). Catalysed by GTP cyclohydrolase IA: C4F17_25010.
Step 4: 2,5-Diamino-6-(5'-triphosphoryl-3',4'-trihydroxy-2'-oxopentyl)-amino-4-oxopyrimidine <=> 7,8-Dihydroneopterin 3'-triphosphate. 7,8-Dihydroneopterin 3'-triphosphate + H2O <=> 2,5-Diamino-6-(5'-triphosphoryl-3',4'-trihydroxy-2'-oxopentyl)-amino-4-oxopyrimidine (R04639, EC 3.5.4.16). Catalysed by GTP cyclohydrolase IA: C4F17_25010.
Step 5: 7,8-Dihydroneopterin 3'-triphosphate <=> Dihydroneopterin phosphate. 7,8-Dihydroneopterin 3'-triphosphate + H2O <=> Dihydroneopterin phosphate + Diphosphate (R04638, EC 3.6.1.67). Catalysed by dihydroneopterin triphosphate diphosphatase: C4F17_25000.
Step 6: Dihydroneopterin phosphate <=> 7,8-Dihydroneopterin. Reaction R04621. No gene is listed for this step.
Alternative to steps 5-6: 7,8-Dihydroneopterin 3'-triphosphate <=> 7,8-Dihydroneopterin. 7,8-Dihydroneopterin 3'-triphosphate + 3 H2O <=> 7,8-Dihydroneopterin + 3 Orthophosphate (R04620, EC 3.1.3.1). Catalysed by alkaline phosphatase: C4F17_13880, C4F17_13885; alkaline phosphatase D: C4F17_03870, C4F17_26030.
Step 7: 7,8-Dihydroneopterin <=> 6-(Hydroxymethyl)-7,8-dihydropterin. 7,8-Dihydroneopterin <=> Glycolaldehyde + 6-(Hydroxymethyl)-7,8-dihydropterin (R03504, EC 4.1.2.25). Catalysed by 7,8-dihydroneopterin aldolase/epimerase/oxygenase: C4F17_14290.
Step 8: 6-(Hydroxymethyl)-7,8-dihydropterin <=> 6-Hydroxymethyl-7,8-dihydropterin diphosphate. ATP + 6-(Hydroxymethyl)-7,8-dihydropterin <=> AMP + 6-Hydroxymethyl-7,8-dihydropterin diphosphate (R03503, EC 2.7.6.3). Catalysed by 2-amino-4-hydroxy-6-hydroxymethyldihydropteridine diphosphokinase: folK (C4F17_11060).
Step 9: From the product of step 7: 6-(Hydroxymethyl)-7,8-dihydropterin <=> Dihydropteroate. 6-(Hydroxymethyl)-7,8-dihydropterin + 4-Aminobenzoate <=> Dihydropteroate + H2O (R03066, EC 2.5.1.15). Catalysed by dihydropteroate synthase: folP (C4F17_06490).
Step 10: From the product of step 8: 6-Hydroxymethyl-7,8-dihydropterin diphosphate <=> Dihydropteroate. 6-Hydroxymethyl-7,8-dihydropterin diphosphate + 4-Aminobenzoate <=> Diphosphate + Dihydropteroate (R03067, EC 2.5.1.15). Catalysed by dihydropteroate synthase: folP.
